Biosynthesis of amino acids - Poecilia reticulata (guppy)
KEGG pathway pret01230
Organism: Poecilia reticulata (guppy) (Eukaryotes > Animals > Fishes > other Teleostei)
The steps and any description are KEGG's general ones. This genome's genes are matched to them by orthology.
Class: Pathway map

This map presents a modular architecture of the biosynthesis pathways of twenty amino acids, which may be viewed as consisting of the core part and its extensions. The core part is the KEGG module for conversion of three-carbon compounds from glyceraldehyde-3P to pyruvate, together with the pathways around serine and glycine. This KEGG module is the most conserved one in the KEGG MODULE database and is found in almost all the completely sequenced genomes. The extensions are the pathways containing the reaction modules RM001, RM033, RM032, and RM002 for biosynthesis of branched-chain amino acids (left) and basic amino acids (bottom), and the pathways for biosynthesis of histidine and aromatic amino acids (top right). It is interesting to note that the so-called essential amino acids that cannot be synthesized in human and other organisms generally appear in these extensions. Furthermore, the bottom extension of basic amino acids appears to be most divergent containing multiple pathways for lysine biosynthesis and multiple gene sets for arginine biosynthesis.

## Glycolysis, core module involving three-carbon compounds (module M00002, complete in this genome)
1. Glycerone phosphate <=> D-Glyceraldehyde 3-phosphate. D-Glyceraldehyde 3-phosphate <=> Glycerone phosphate (R01015, EC 5.3.1.1). Catalysed by triosephosphate isomerase (TIM): 103472835, tpi1b (103477987).
2. D-Glyceraldehyde 3-phosphate <=> 3-Phospho-D-glyceroyl phosphate. D-Glyceraldehyde 3-phosphate + Orthophosphate + NAD+ <=> 3-Phospho-D-glyceroyl phosphate + NADH + H+ (R01061, EC 1.2.1.12). Catalysed by glyceraldehyde 3-phosphate dehydrogenase (phosphorylating): 103472843, gapdh (103478010).
3. 3-Phospho-D-glyceroyl phosphate <=> 3-Phospho-D-glycerate. ATP + 3-Phospho-D-glycerate <=> ADP + 3-Phospho-D-glyceroyl phosphate (R01512, EC 2.7.2.3). Catalysed by phosphoglycerate kinase: pgk1 (103460002).
4. 3-Phospho-D-glycerate <=> 2-Phospho-D-glycerate. 2-Phospho-D-glycerate <=> 3-Phospho-D-glycerate (R01518, EC 5.4.2.11). Catalysed by 2,3-bisphosphoglycerate-dependent phosphoglycerate mutase: pgam1b (103465753), pgam2 (103473575), pgam1 (103476893).
5. 2-Phospho-D-glycerate <=> Phosphoenolpyruvate. 2-Phospho-D-glycerate <=> Phosphoenolpyruvate + H2O (R00658, EC 4.2.1.11). Catalysed by enolase 1/2/3: eno3 (103460831), eno1b (103465589), eno1a (103467197), 103472836, eno2 (103477990); enolase 4: eno4 (103476532).
6. Phosphoenolpyruvate => Pyruvate. ATP + Pyruvate <=> ADP + Phosphoenolpyruvate (R00200, EC 2.7.1.40). Catalysed by pyruvate kinase: pkma (103462680), pkmb (103466422), pklr (103478109).

## Urea cycle (module M00029, complete in this genome)
1. Ammonia => Carbamoyl phosphate. 2 ATP + Ammonia + CO2 + H2O <=> 2 ADP + Orthophosphate + Carbamoyl phosphate (R00149, EC 6.3.4.16). Catalysed by carbamoyl-phosphate synthase (ammonia): cps1 (103461545).
2. Carbamoyl phosphate + L-Ornithine => L-Citrulline. Carbamoyl phosphate + L-Ornithine <=> Orthophosphate + L-Citrulline (R01398, EC 2.1.3.3). Catalysed by ornithine carbamoyltransferase: otc (103480254).
3. L-Citrulline + L-Aspartate => N-(L-Arginino)succinate. ATP + L-Citrulline + L-Aspartate <=> AMP + Diphosphate + N-(L-Arginino)succinate (R01954, EC 6.3.4.5). Catalysed by argininosuccinate synthase: ass1 (103473822).
4. N-(L-Arginino)succinate => L-Arginine + Fumarate. N-(L-Arginino)succinate <=> Fumarate + L-Arginine (R01086, EC 4.3.2.1). Catalysed by argininosuccinate lyase: asl (145554831).
5. L-Arginine => L-Ornithine + Urea. L-Arginine + H2O <=> L-Ornithine + Urea (R00551, EC 3.5.3.1). Catalysed by arginase: arg2 (103458236), arg1 (103481893).

## Pentose phosphate pathway, non-oxidative phase, fructose-6P => ribose-5P (module M00007, complete in this genome)
1. D-Fructose 6-phosphate + D-Glyceraldehyde 3-phosphate <=> D-Erythrose 4-phosphate + D-Xylulose 5-phosphate (R01067, EC 2.2.1.1). Catalysed by transketolase: 103465119, tktb (103467440), tkt (103468019).
2. D-Erythrose 4-phosphate + D-Fructose 6-phosphate <=> Sedoheptulose 7-phosphate + D-Glyceraldehyde 3-phosphate. Sedoheptulose 7-phosphate + D-Glyceraldehyde 3-phosphate <=> D-Erythrose 4-phosphate + D-Fructose 6-phosphate (R08575, EC 2.2.1.2). Catalysed by transaldolase: taldo1 (103462702).
3. Sedoheptulose 7-phosphate + D-Glyceraldehyde 3-phosphate <=> D-Ribose 5-phosphate + D-Xylulose 5-phosphate (R01641, EC 2.2.1.1). Catalysed by transketolase: 103465119, tktb, tkt.
4. D-Xylulose 5-phosphate <=> D-Ribulose 5-phosphate. D-Ribulose 5-phosphate <=> D-Xylulose 5-phosphate (R01529, EC 5.1.3.1). Catalysed by ribulose-phosphate 3-epimerase: rpe (103459358).
5. D-Ribulose 5-phosphate <=> D-Ribose 5-phosphate. D-Ribose 5-phosphate <=> D-Ribulose 5-phosphate (R01056, EC 5.3.1.6). Catalysed by ribose 5-phosphate isomerase A: rpia (103458170).

## Citrate cycle, first carbon oxidation, oxaloacetate => 2-oxoglutarate (module M00010, complete in this genome)
1. Oxaloacetate + Acetyl-CoA => Citrate. Citrate + CoA <=> Acetyl-CoA + H2O + Oxaloacetate (R00351, EC 2.3.3.1). Catalysed by citrate synthase: cs (103467784).
2. Citrate => Isocitrate. Citrate <=> cis-Aconitate + H2O (R01325, EC 4.2.1.3). Catalysed by aconitate hydratase: 103468454, 103468537, aco1 (103480077), aco2 (103481996). Then: Isocitrate <=> cis-Aconitate + H2O (R01900, EC 4.2.1.3). Catalysed by aconitate hydratase: 103468454, 103468537, aco1, aco2. Alternatively: Citrate <=> Isocitrate (R01324, EC 4.2.1.3). Catalysed by aconitate hydratase: 103468454, 103468537, aco1, aco2.
3. Isocitrate => 2-Oxoglutarate. Isocitrate + NADP+ <=> Oxalosuccinate + NADPH + H+ (R01899, EC 1.1.1.42). Catalysed by isocitrate dehydrogenase: 103462181, idh2 (103466626), idh1 (103481834). Then: Oxalosuccinate <=> 2-Oxoglutarate + CO2 (R00268, EC 1.1.1.42). Catalysed by isocitrate dehydrogenase: 103462181, idh2, idh1. Alternatively: Isocitrate + NADP+ <=> 2-Oxoglutarate + CO2 + NADPH + H+ (R00267, EC 1.1.1.42). Catalysed by isocitrate dehydrogenase: 103462181, idh2, idh1. Alternatively: Isocitrate + NAD+ <=> 2-Oxoglutarate + CO2 + NADH + H+ (R00709, EC 1.1.1.41). Catalysed by isocitrate dehydrogenase (NAD+): idh3a (103460078), idh3b (103465018), idh3a (103466577), idh3g (103467325).

## Serine biosynthesis, glycerate-3P => serine (module M00020, complete in this genome)
1. 3-Phospho-D-glycerate <=> 3-Phosphonooxypyruvate. 3-Phospho-D-glycerate + NAD+ <=> 3-Phosphonooxypyruvate + NADH + H+ (R01513, EC 1.1.1.95). Catalysed by D-3-phosphoglycerate dehydrogenase / 2-oxoglutarate reductase: phgdh (103458708).
2. 3-Phosphonooxypyruvate <=> O-Phospho-L-serine. O-Phospho-L-serine + 2-Oxoglutarate <=> 3-Phosphonooxypyruvate + L-Glutamate (R04173, EC 2.6.1.52). Catalysed by phosphoserine aminotransferase: psat1 (103469969).
3. O-Phospho-L-serine => L-Serine. O-Phospho-L-serine + H2O <=> L-Serine + Orthophosphate (R00582, EC 3.1.3.3). Catalysed by phosphoserine phosphatase: psph (103474559).

## Proline biosynthesis, glutamate => proline (module M00015, complete in this genome)
1. L-Glutamate => L-Glutamyl 5-phosphate. ATP + L-Glutamate <=> ADP + L-Glutamyl 5-phosphate (R00239, EC 2.7.2.11). Catalysed by delta-1-pyrroline-5-carboxylate synthetase: 103477291, aldh18a1 (103481426).
2. L-Glutamyl 5-phosphate => L-Glutamate 5-semialdehyde. L-Glutamate 5-semialdehyde + Orthophosphate + NADP+ <=> L-Glutamyl 5-phosphate + NADPH + H+ (R03313, EC 1.2.1.41). Catalysed by delta-1-pyrroline-5-carboxylate synthetase: 103477291, aldh18a1.
3. L-Glutamate 5-semialdehyde => (S)-1-Pyrroline-5-carboxylate. L-Glutamate 5-semialdehyde <=> (S)-1-Pyrroline-5-carboxylate + H2O (R03314). Non-enzymatic.
4. (S)-1-Pyrroline-5-carboxylate => L-Proline. L-Proline + NADP+ <=> (S)-1-Pyrroline-5-carboxylate + NADPH + H+ (R01251, EC 1.5.1.2). Catalysed by pyrroline-5-carboxylate reductase: pycr3 (103463383), pycr1b (103465458), pycr1a (103468854).

## Cysteine biosynthesis, homocysteine + serine => cysteine (module M00338, complete in this genome)
1. L-Serine + L-Homocysteine => L-Cystathionine. L-Serine + L-Homocysteine <=> L-Cystathionine + H2O (R01290, EC 4.2.1.22). Catalysed by cystathionine beta-synthase: cbsb (103459803), 103474492.
2. L-Cystathionine => L-Cysteine. L-Cystathionine + H2O <=> L-Cysteine + Ammonia + 2-Oxobutanoate (R01001, EC 4.4.1.1). Catalysed by cystathionine gamma-lyase: cth (103463490).

## Further reactions
* 3-Methyl-2-oxobutanoic acid <=> L-Valine. L-Valine + 2-Oxoglutarate <=> 3-Methyl-2-oxobutanoic acid + L-Glutamate (R01214, EC 2.6.1.42). Catalysed by branched-chain amino acid aminotransferase: bcat1 (103459585), bcat2 (103468992).
* (S)-3-Methyl-2-oxopentanoic acid <=> L-Isoleucine. L-Isoleucine + 2-Oxoglutarate <=> (S)-3-Methyl-2-oxopentanoic acid + L-Glutamate (R02199, EC 2.6.1.42). Catalysed by branched-chain amino acid aminotransferase: bcat1, bcat2.
* L-Homocysteine => L-Methionine. 5-Methyltetrahydrofolate + L-Homocysteine <=> Tetrahydrofolate + L-Methionine (R00946, EC 2.1.1.13). Catalysed by 5-methyltetrahydrofolate--homocysteine methyltransferase: mtr (103482118).
* L-Glutamate => N-Acetyl-L-glutamate. Acetyl-CoA + L-Glutamate <=> CoA + N-Acetyl-L-glutamate (R00259, EC 2.3.1.1). Catalysed by N-acetylglutamate synthase: nags (103468287).
* L-Threonine => 2-Oxobutanoate. L-Threonine <=> 2-Oxobutanoate + Ammonia (R00996, EC 4.3.1.19). Catalysed by threonine dehydratase: 103477344; L-serine/L-threonine ammonia-lyase: sdsl (103460681), sds (103470553).
* L-Methionine => S-Adenosyl-L-methionine. Orthophosphate + Diphosphate + S-Adenosyl-L-methionine <=> ATP + L-Methionine + H2O (R00177, EC 2.5.1.6). Catalysed by S-adenosylmethionine synthetase: mat2b (103459911), mat2ab (103470277), mat2al (103473263), mat2aa (103473691), mat1a (103476873).
* N-Acetylornithine => L-Ornithine. N-Acetylornithine + H2O <=> Acetate + L-Ornithine (R00669, EC 3.5.1.14). Catalysed by aminoacylase: acy1 (103464610).
* D-Fructose 6-phosphate <=> D-Fructose 1,6-bisphosphate. ATP + D-Fructose 6-phosphate <=> ADP + D-Fructose 1,6-bisphosphate (R00756, EC 2.7.1.11). Catalysed by 6-phosphofructokinase 1: pfkla (103461653), 103465370, pfkma (103467300), pfkp (103479939), pfkpa (103482255).
* D-Fructose 1,6-bisphosphate <=> D-Glyceraldehyde 3-phosphate. D-Fructose 1,6-bisphosphate <=> Glycerone phosphate + D-Glyceraldehyde 3-phosphate (R01068, EC 4.1.2.13). Catalysed by fructose-bisphosphate aldolase, class I: 103461260, aldob (103471295), aldocb (103475487), aldoab (103481404).
* Phenylpyruvate => L-Phenylalanine. L-Phenylalanine + 2-Oxoglutarate <=> Phenylpyruvate + L-Glutamate (R00694, EC 2.6.1.1). Catalysed by aspartate aminotransferase, cytoplasmic: 103470098, got1 (103476907); aspartate aminotransferase, mitochondrial: got2 (103461102).
* 3-(4-Hydroxyphenyl)pyruvate => L-Tyrosine. L-Tyrosine + 2-Oxoglutarate <=> 3-(4-Hydroxyphenyl)pyruvate + L-Glutamate (R00734, EC 2.6.1.1). Catalysed by aspartate aminotransferase, cytoplasmic: 103470098, got1; aspartate aminotransferase, mitochondrial: got2.
* D-Ribose 5-phosphate => 5-Phospho-alpha-D-ribose 1-diphosphate. ATP + D-Ribose 5-phosphate <=> AMP + 5-Phospho-alpha-D-ribose 1-diphosphate (R01049, EC 2.7.6.1). Catalysed by ribose-phosphate pyrophosphokinase: 103460982, prps1b (103471178), prps2 (103474695).
* Pyruvate => Oxaloacetate. ATP + Pyruvate + HCO3- <=> ADP + Orthophosphate + Oxaloacetate (R00344, EC 6.4.1.1). Catalysed by pyruvate carboxylase: pcxb (103480731).
* L-Aspartate <=> Oxaloacetate. L-Aspartate + 2-Oxoglutarate <=> Oxaloacetate + L-Glutamate (R00355, EC 2.6.1.1). Catalysed by aspartate aminotransferase, cytoplasmic: 103470098, got1; aspartate aminotransferase, mitochondrial: got2.
* L-Aspartate => L-Asparagine. ATP + L-Aspartate + L-Glutamine + H2O <=> AMP + Diphosphate + L-Asparagine + L-Glutamate (R00578, EC 6.3.5.4). Catalysed by asparagine synthase (glutamine-hydrolysing): asns (103471942).
* L-Glutamate => L-Glutamine. ATP + L-Glutamate + Ammonia <=> ADP + Orthophosphate + L-Glutamine (R00253, EC 6.3.1.2). Catalysed by glutamine synthetase: glulb (103463995), glula (103479587).
* L-Threonine <=> Glycine. L-Threonine <=> Glycine + Acetaldehyde (R00751, EC 4.1.2.48). Catalysed by threonine aldolase: tha1 (103481824).
* Glycine <=> L-Serine. 5,10-Methylenetetrahydrofolate + Glycine + H2O <=> Tetrahydrofolate + L-Serine (R00945, EC 2.1.2.1). Catalysed by glycine hydroxymethyltransferase: shmt2 (103464394), 103468040, shmt1 (103468538).
* L-Serine => Pyruvate. L-Serine <=> Pyruvate + Ammonia (R00220, EC 4.3.1.17, 4.3.1.19). Catalysed by threonine dehydratase: 103477344; L-serine/L-threonine ammonia-lyase: sdsl, sds.
* 2-Oxoglutarate <=> L-Glutamate. L-Alanine + 2-Oxoglutarate <=> Pyruvate + L-Glutamate (R00258, EC 2.6.1.2). Catalysed by alanine transaminase: 103463413, 103463414, 103479659, gpt (103479856), si:ch211-217a12.1 (103482433).
* (S)-1-Pyrroline-5-carboxylate => L-Proline. L-Proline + NAD+ <=> (S)-1-Pyrroline-5-carboxylate + NADH + H+ (R01248, EC 1.5.1.2). Catalysed by pyrroline-5-carboxylate reductase: pycr3, pycr1b, pycr1a.
* L-Phenylalanine => L-Tyrosine. Tetrahydrobiopterin + L-Phenylalanine + Oxygen <=> Dihydrobiopterin + L-Tyrosine + H2O (R01795, EC 1.14.16.1). Catalysed by phenylalanine-4-hydroxylase: pah (103459395).
* L-Leucine <=> 4-Methyl-2-oxopentanoate. L-Leucine + 2-Oxoglutarate <=> 4-Methyl-2-oxopentanoate + L-Glutamate (R01090, EC 2.6.1.42). Catalysed by branched-chain amino acid aminotransferase: bcat1, bcat2.

## Modules complete in this genome
* Serine biosynthesis, glycerate-3P => serine (M00020)
* Urea cycle (M00029)
* Cysteine biosynthesis, homocysteine + serine => cysteine (M00338)
* Citrate cycle, first carbon oxidation, oxaloacetate => 2-oxoglutarate (M00010)
* Glycolysis, core module involving three-carbon compounds (M00002)
* PRPP biosynthesis, ribose-5P => PRPP (M00005)
* Pentose phosphate pathway, non-oxidative phase, fructose-6P => ribose-5P (M00007)
* Proline biosynthesis, glutamate => proline (M00015)
* Arginine biosynthesis, ornithine => arginine (M00844)
